A KEGG organism pathway
Organism: Dolichospermum sp. UKL201 (Prokaryotes > Bacteria > Cyanobacteriota > Dolichospermum)
Derived from the reference map by orthology, which does not show that the pathway is active here.
Only part of this genome's gene assignments is listed here. (part 2 of 2)

Further reactions:
Amylose <=> Starch (R02110, EC 2.4.1.18). Catalysed by 1,4-alpha-glucan branching enzyme: glgB (HEP80_13305); 1,4-alpha-glucan branching enzyme: HEP80_10640.
L-Serine <=> O-Acetyl-L-serine. L-Serine + Acetyl-CoA <=> O-Acetyl-L-serine + CoA (R00586, EC 2.3.1.30). Catalysed by serine O-acetyltransferase: cysE (HEP80_13175), cysE (HEP80_19090).
Chorismate <=> Anthranilate. Chorismate + Ammonia <=> Anthranilate + Pyruvate + H2O (R00985, EC 4.1.3.27). Catalysed by anthranilate synthase component I: trpE (HEP80_23495).
Chorismate <=> Anthranilate. Chorismate + L-Glutamine <=> Anthranilate + Pyruvate + L-Glutamate (R00986, EC 4.1.3.27). Catalysed by anthranilate synthase component I: trpE.
Indoleglycerol phosphate <=> L-Tryptophan. L-Serine + Indoleglycerol phosphate <=> L-Tryptophan + D-Glyceraldehyde 3-phosphate + H2O (R02722, EC 4.2.1.20). Catalysed by tryptophan synthase alpha chain: trpA.
3-Methyl-2-oxobutanoic acid <=> 2-Dehydropantoate. 5,10-Methylenetetrahydrofolate + 3-Methyl-2-oxobutanoic acid + H2O <=> Tetrahydrofolate + 2-Dehydropantoate (R01226, EC 2.1.2.11). Catalysed by 3-methyl-2-oxobutanoate hydroxymethyltransferase: panB (HEP80_23860).
L-Arogenate <=> L-Phenylalanine. L-Arogenate <=> L-Phenylalanine + H2O + CO2 (R00691, EC 4.2.1.51). Catalysed by prephenate dehydratase: pheA.
L-Histidine => Hercynine. L-Histidine + 3 S-Adenosyl-L-methionine + H+ <=> Hercynine + 3 S-Adenosyl-L-homocysteine (R01169, EC 2.1.1.44). Catalysed by L-histidine Nalpha-methyltransferase: egtD (HEP80_23520).
Acyl-carrier protein + Malonyl-CoA <=> Malonyl-[acyl-carrier protein]. Malonyl-CoA + Acyl-carrier protein <=> CoA + Malonyl-[acyl-carrier protein] (R01626, EC 2.3.1.39). Catalysed by [acyl-carrier-protein] S-malonyltransferase: fabD (HEP80_20825).
Acetyl-CoA <=> Malonyl-CoA. ATP + Acetyl-CoA + HCO3- <=> ADP + Orthophosphate + Malonyl-CoA (R00742, EC 6.4.1.2). Catalysed by acetyl-CoA carboxylase, biotin carboxylase subunit: accC (HEP80_21050); acetyl-CoA carboxylase biotin carboxyl carrier protein: accB (HEP80_01825).
Acetate <=> Acetyl-CoA. ATP + Acetate + CoA <=> AMP + Diphosphate + Acetyl-CoA (R00235, EC 6.2.1.1). Catalysed by acetyl-CoA synthetase: acs (HEP80_17410).
Malonyl-CoA <=> Dodecanoyl-[acyl-carrier protein]. Malonyl-CoA + Acetyl-CoA <=> Dodecanoyl-[acyl-carrier protein] (R11671). Catalysed by enoyl-[acyl-carrier protein] reductase I: fabI (HEP80_12890); [acyl-carrier-protein] S-malonyltransferase: fabD.
L-Aspartate <=> Oxaloacetate. L-Aspartate + 2-Oxoglutarate <=> Oxaloacetate + L-Glutamate (R00355, EC 2.6.1.1). Catalysed by aspartate aminotransferase: HEP80_07460.
Pyruvate <=> Acetyl-CoA. Pyruvate + CoA + NAD+ <=> Acetyl-CoA + CO2 + NADH + H+ (R00209, EC 1.2.1.104). Catalysed by pyruvate dehydrogenase E1 component subunit alpha: pdhA (HEP80_16705); dihydrolipoyl dehydrogenase: lpdA.
Pyruvate <=> Acetyl-CoA. 2 Reduced ferredoxin + Acetyl-CoA + CO2 + 2 H+ <=> 2 Oxidized ferredoxin + Pyruvate + CoA (R01196, EC 1.2.7.1). Catalysed by pyruvate-ferredoxin/flavodoxin oxidoreductase: nifJ (HEP80_15495), nifJ (HEP80_21930).
L-Tyrosine <=> 3-(4-Hydroxyphenyl)pyruvate. L-Tyrosine + 2-Oxoglutarate <=> 3-(4-Hydroxyphenyl)pyruvate + L-Glutamate (R00734, EC 2.6.1.1). Catalysed by aspartate aminotransferase: HEP80_07460.
L-Tyrosine <=> 3,4-Dihydroxy-L-phenylalanine. L-Tyrosine + Hydrogen peroxide <=> 3,4-Dihydroxy-L-phenylalanine + H2O (R12611, EC 1.11.2.6). Catalysed by L-tyrosine peroxygenase: HEP80_12465.
Geranylgeranyl diphosphate <=> Phytyl diphosphate. Geranylgeranyl diphosphate + 3 H+ + 3 NADPH <=> Phytyl diphosphate + 3 NADP+ (R02063, EC 1.3.1.83). Catalysed by geranylgeranyl diphosphate/geranylgeranyl-bacteriochlorophyllide a reductase: chlP (HEP80_19655).
Geranylgeranyl diphosphate <=> all-trans-Nonaprenyl diphosphate. Geranylgeranyl diphosphate + 5 Isopentenyl diphosphate <=> all-trans-Nonaprenyl diphosphate + 5 Diphosphate (R09251, EC 2.5.1.85). Catalysed by all-trans-nonaprenyl-diphosphate synthase: sds (HEP80_06515).
Dimethylallyl diphosphate <=> tRNA containing 6-isopentenyladenosine. Dimethylallyl diphosphate + tRNA adenine <=> Diphosphate + tRNA containing 6-isopentenyladenosine (R01122, EC 2.5.1.75). Catalysed by tRNA dimethylallyltransferase: miaA (HEP80_12420).
L-Valine <=> 3-Methyl-2-oxobutanoic acid. L-Valine + Pyruvate <=> 3-Methyl-2-oxobutanoic acid + L-Alanine (R01215, EC 2.6.1.66). Catalysed by valine--pyruvate aminotransferase: HEP80_13140.
2-Oxoglutarate <=> Succinyl-CoA. 2-Oxoglutarate + CoA + NAD+ <=> Succinyl-CoA + CO2 + NADH + H+ (R08549, EC 1.2.1.105). Catalysed by dihydrolipoyl dehydrogenase: lpdA.
L-Glutamate <=> L-Glutamyl 5-phosphate. ATP + L-Glutamate <=> ADP + L-Glutamyl 5-phosphate (R00239, EC 2.7.2.11). Catalysed by glutamate 5-kinase: proB (HEP80_02070).
L-Glutamate <=> N-Acetyl-L-glutamate. Acetyl-CoA + L-Glutamate <=> CoA + N-Acetyl-L-glutamate (R00259, EC 2.3.1.1). Catalysed by glutamate N-acetyltransferase / amino-acid N-acetyltransferase: argJ (HEP80_02700).
N-Acetyl-L-glutamate <=> N-Acetyl-L-glutamate 5-phosphate. ATP + N-Acetyl-L-glutamate <=> ADP + N-Acetyl-L-glutamate 5-phosphate (R02649, EC 2.7.2.8). Catalysed by acetylglutamate kinase: argB (HEP80_04790).
Protoporphyrin <=> Magnesium protoporphyrin. ATP + Protoporphyrin + Magnesium cation + H2O <=> ADP + Orthophosphate + Magnesium protoporphyrin + 2 H+ (R03877, EC 6.6.1.1). Catalysed by magnesium chelatase subunit D: bchD (HEP80_06440); magnesium chelatase subunit I: bchI (HEP80_14945).
Magnesium protoporphyrin <=> Magnesium protoporphyrin monomethyl ester. S-Adenosyl-L-methionine + Magnesium protoporphyrin <=> S-Adenosyl-L-homocysteine + Magnesium protoporphyrin monomethyl ester (R04237, EC 2.1.1.11). Catalysed by magnesium-protoporphyrin O-methyltransferase: HEP80_04850.
Magnesium protoporphyrin monomethyl ester <=> 13(1)-Hydroxy-magnesium-protoporphyrin IX 13-monomethyl ester. Magnesium protoporphyrin monomethyl ester + NADPH + H+ + Oxygen <=> 13(1)-Hydroxy-magnesium-protoporphyrin IX 13-monomethyl ester + NADP+ + H2O (R06265, EC 1.14.13.81). Catalysed by magnesium-protoporphyrin IX monomethyl ester (oxidative) cyclase: acsF (HEP80_02640), acsF (HEP80_24665).
13(1)-Hydroxy-magnesium-protoporphyrin IX 13-monomethyl ester <=> 13(1)-Oxo-magnesium-protoporphyrin IX 13-monomethyl ester. 13(1)-Hydroxy-magnesium-protoporphyrin IX 13-monomethyl ester + NADPH + H+ + Oxygen <=> 13(1)-Oxo-magnesium-protoporphyrin IX 13-monomethyl ester + NADP+ + 2 H2O (R06266, EC 1.14.13.81). Catalysed by magnesium-protoporphyrin IX monomethyl ester (oxidative) cyclase: acsF.
13(1)-Oxo-magnesium-protoporphyrin IX 13-monomethyl ester <=> Divinylprotochlorophyllide. 13(1)-Oxo-magnesium-protoporphyrin IX 13-monomethyl ester + NADPH + H+ + Oxygen <=> Divinylprotochlorophyllide + NADP+ + 2 H2O (R06267, EC 1.14.13.81). Catalysed by magnesium-protoporphyrin IX monomethyl ester (oxidative) cyclase: acsF.
Heme O <=> Heme A. Heme O + H2O + 2 Acceptor <=> Heme A + 2 Reduced acceptor (R07412, EC 1.17.99.9). Catalysed by heme a synthase: HEP80_10620.
3-Phospho-D-glycerate <=> 3-Phosphonooxypyruvate. 3-Phospho-D-glycerate + NAD+ <=> 3-Phosphonooxypyruvate + NADH + H+ (R01513, EC 1.1.1.95). Catalysed by D-3-phosphoglycerate dehydrogenase / 2-oxoglutarate reductase: HEP80_08485.
L-Serine <=> Pyruvate. L-Serine <=> Pyruvate + Ammonia (R00220, EC 4.3.1.19). Catalysed by threonine dehydratase: ilvA (HEP80_19105).
L-Homocysteine <=> L-Methionine. 5-Methyltetrahydrofolate + L-Homocysteine <=> Tetrahydrofolate + L-Methionine (R00946, EC 2.1.1.13). Catalysed by 5-methyltetrahydrofolate--homocysteine methyltransferase: metH (HEP80_12130).
2-(2'-Methylthio)ethylmalic acid <=> 3-(2'-Methylthio)ethylmalic acid (R08620, EC 4.2.1.170). Catalysed by 3-isopropylmalate/(R)-2-methylmalate dehydratase large subunit: leuC.
2-Phospho-D-glycerate <=> Phosphoenolpyruvate. 2-Phospho-D-glycerate <=> Phosphoenolpyruvate + H2O (R00658, EC 4.2.1.11). Catalysed by enolase 1/2/3: eno (HEP80_16100).
Ammonia <=> L-Glutamine. L-Glutamine + H2O <=> L-Glutamate + Ammonia (R00256, EC 3.5.1.2, 6.3.5.5). Catalysed by glutaminase: glsA (HEP80_09225); carbamoyl-phosphate synthase large subunit: carB; carbamoyl-phosphate synthase small subunit: carA; phosphoribosylformylglycinamidine synthase subunit PurQ / glutaminase: purQ (HEP80_19330).
L-Proline <=> (S)-1-Pyrroline-5-carboxylate. L-Proline + NAD+ <=> (S)-1-Pyrroline-5-carboxylate + NADH + H+ (R01248, EC 1.5.1.2). Catalysed by pyrroline-5-carboxylate reductase: proC (HEP80_14200).
L-Proline <=> (S)-1-Pyrroline-5-carboxylate. L-Proline + NADP+ <=> (S)-1-Pyrroline-5-carboxylate + NADPH + H+ (R01251, EC 1.5.1.2). Catalysed by pyrroline-5-carboxylate reductase: proC.
L-Proline <=> (S)-1-Pyrroline-5-carboxylate. L-Proline + Quinone <=> (S)-1-Pyrroline-5-carboxylate + Hydroquinone (R01253, EC 1.5.5.2). Catalysed by RHH-type transcriptional regulator, proline utilization regulon repressor / proline dehydrogenase / delta 1-pyrroline-5-carboxylate dehydrogenase: pruA (HEP80_06575).
Phosphatidate <=> CDP-diacylglycerol. CTP + Phosphatidate <=> Diphosphate + CDP-diacylglycerol (R01799, EC 2.7.7.41). Catalysed by phosphatidate cytidylyltransferase: HEP80_09270.
1,2-Diacyl-sn-glycerol <=> Phosphatidate. ATP + 1,2-Diacyl-sn-glycerol <=> ADP + Phosphatidate (R02240, EC 2.7.1.107). Catalysed by diacylglycerol kinase (ATP): HEP80_06810.
ADP <=> ATP. ATP + NDP <=> ADP + Nucleoside triphosphate (R00331, EC 2.7.4.6). Catalysed by nucleoside-diphosphate kinase: ndk (HEP80_16605).
sn-Glycerol 3-phosphate <=> Glycerone phosphate. sn-Glycerol 3-phosphate + NAD+ <=> Glycerone phosphate + NADH + H+ (R00842, EC 1.1.1.94). Catalysed by glycerol-3-phosphate dehydrogenase (NAD(P)+): HEP80_16060.
sn-Glycerol 3-phosphate <=> Glycerone phosphate. sn-Glycerol 3-phosphate + NADP+ <=> Glycerone phosphate + NADPH + H+ (R00844, EC 1.1.1.94). Catalysed by glycerol-3-phosphate dehydrogenase (NAD(P)+): HEP80_16060.
sn-Glycerol 3-phosphate <=> 1-Acyl-sn-glycerol 3-phosphate. Acyl phosphate + sn-Glycerol 3-phosphate <=> 1-Acyl-sn-glycerol 3-phosphate + Orthophosphate (R12241, EC 2.3.1.275). Catalysed by acyl phosphate:glycerol-3-phosphate acyltransferase: plsY (HEP80_18275).
D-Fructose 1,6-bisphosphate <=> Glycerone phosphate + D-Glyceraldehyde 3-phosphate (R01068, EC 4.1.2.13). Catalysed by fructose-bisphosphate aldolase, class II: fba (HEP80_13255).
D-Glyceraldehyde 3-phosphate <=> 3-Phospho-D-glyceroyl phosphate. D-Glyceraldehyde 3-phosphate + Orthophosphate + NAD+ <=> 3-Phospho-D-glyceroyl phosphate + NADH + H+ (R01061, EC 1.2.1.12). Catalysed by glyceraldehyde 3-phosphate dehydrogenase (phosphorylating): gap (HEP80_06465).
D-Glyceraldehyde 3-phosphate + D-Fructose 6-phosphate <=> D-Erythrose 4-phosphate + D-Xylulose 5-phosphate. D-Fructose 6-phosphate + D-Glyceraldehyde 3-phosphate <=> D-Erythrose 4-phosphate + D-Xylulose 5-phosphate (R01067, EC 2.2.1.1). Catalysed by transketolase: tkt (HEP80_24935).
D-Glyceraldehyde 3-phosphate + Sedoheptulose 7-phosphate <=> D-Xylulose 5-phosphate + D-Ribose 5-phosphate. Sedoheptulose 7-phosphate + D-Glyceraldehyde 3-phosphate <=> D-Ribose 5-phosphate + D-Xylulose 5-phosphate (R01641, EC 2.2.1.1). Catalysed by transketolase: tkt.
D-Ribose 5-phosphate <=> D-Ribulose 5-phosphate (R01056, EC 5.3.1.6). Catalysed by ribose 5-phosphate isomerase A: rpiA (HEP80_17615).
D-Fructose 6-phosphate <=> D-Fructose 1,6-bisphosphate. D-Fructose 1,6-bisphosphate + H2O <=> D-Fructose 6-phosphate + Orthophosphate (R00762, EC 3.1.3.11). Catalysed by fructose-1,6-bisphosphatase I: fbp (HEP80_21360); fructose-1,6-bisphosphatase II / sedoheptulose-1,7-bisphosphatase: glpX (HEP80_06385).
2-Oxoadipate <=> Glutaryl-CoA. 2-Oxoadipate + CoA + NAD+ <=> Glutaryl-CoA + CO2 + NADH + H+ (R01933, EC 1.2.1.-). Catalysed by dihydrolipoyl dehydrogenase: lpdA.
Indole <=> L-Tryptophan. L-Serine + Indole <=> L-Tryptophan + H2O (R00674, EC 4.2.1.20). Catalysed by tryptophan synthase alpha chain: trpA.
L-Arginine <=> Agmatine. L-Arginine <=> Agmatine + CO2 (R00566, EC 4.1.1.19). Catalysed by arginine decarboxylase: speA (HEP80_16610).
D-Glucono-1,5-lactone 6-phosphate <=> 6-Phospho-D-gluconate. D-Glucono-1,5-lactone 6-phosphate + H2O <=> 6-Phospho-D-gluconate (R02035, EC 3.1.1.31). Catalysed by 6-phosphogluconolactonase: pgl (HEP80_04780).
6-Phospho-D-gluconate <=> D-Ribulose 5-phosphate. 6-Phospho-D-gluconate + NADP+ <=> D-Ribulose 5-phosphate + CO2 + NADPH + H+ (R01528, EC 1.1.1.44). Catalysed by 6-phosphogluconate dehydrogenase: gndA (HEP80_21725).
6-Phospho-D-gluconate <=> D-Ribulose 5-phosphate. 6-Phospho-D-gluconate + NAD+ <=> D-Ribulose 5-phosphate + CO2 + NADH + H+ (R10221, EC 1.1.1.343). Catalysed by 6-phosphogluconate dehydrogenase: gndA.
D-Glucose 6-phosphate <=> D-Glucose. ATP + D-Glucose <=> ADP + D-Glucose 6-phosphate (R00299, EC 2.7.1.2). Catalysed by glucokinase: HEP80_07070.
Starch <=> D-Glucose 1-phosphate. Starch + Orthophosphate <=> Amylose + D-Glucose 1-phosphate (R02111, EC 2.4.1.1). Catalysed by 4-alpha-glucanotransferase: malQ (HEP80_09290).
Succinate <=> Succinyl-CoA. ATP + Succinate + CoA <=> ADP + Orthophosphate + Succinyl-CoA (R00405, EC 6.2.1.5). Catalysed by succinyl-CoA synthetase beta subunit: HEP80_18240.
L-Threonine <=> 2-Oxobutanoate. L-Threonine <=> 2-Oxobutanoate + Ammonia (R00996, EC 4.3.1.19). Catalysed by threonine dehydratase: ilvA.
(2'S)-Deoxymyxol 2'-alpha-L-fucoside <=> (3R,2'S)-Myxol 2'-alpha-L-fucoside (R07556, EC 1.14.13.-). Catalysed by beta-carotene hydroxylase: HEP80_18355.
Geranyl diphosphate <=> all-trans-Nonaprenyl diphosphate. Geranyl diphosphate + 7 Isopentenyl diphosphate <=> all-trans-Nonaprenyl diphosphate + 7 Diphosphate (R09250, EC 2.5.1.84). Catalysed by all-trans-nonaprenyl-diphosphate synthase: sds.
Links Echinenone and 3'-Hydroxyechinenone. Echinenone + 2 Reduced ferredoxin + H+ + Oxygen <=> 3'-Hydroxyechinenone + 2 Oxidized ferredoxin + H2O (R07561, EC 1.14.13.-). Catalysed by beta-carotene hydroxylase: HEP80_18355.
Aminofructose 6-phosphate <=> Iminoerythrose 4-phosphate. Aminofructose 6-phosphate + D-Ribose 5-phosphate <=> Iminoerythrose 4-phosphate + Sedoheptulose 7-phosphate (R06590, EC 2.2.1.1). Catalysed by transketolase: tkt.
IMP <=> 1-(5'-Phosphoribosyl)-5-formamido-4-imidazolecarboxamide. IMP + H2O <=> 1-(5'-Phosphoribosyl)-5-formamido-4-imidazolecarboxamide (R01127, EC 3.5.4.10). Catalysed by phosphoribosylaminoimidazolecarboxamide formyltransferase / IMP cyclohydrolase: purH (HEP80_14025).
Xanthosine 5'-phosphate <=> Xanthosine. Xanthosine 5'-phosphate + H2O <=> Xanthosine + Orthophosphate (R02719, EC 3.1.3.5). Catalysed by 5'/3'-nucleotidase: surE (HEP80_00310).
Sulfate <=> Adenylyl sulfate. ATP + Sulfate <=> Diphosphate + Adenylyl sulfate (R00529, EC 2.7.7.4). Catalysed by sulfate adenylyltransferase: sat (HEP80_22705).
L-Asparagine <=> L-Aspartate. ATP + L-Aspartate + L-Glutamine + H2O <=> AMP + Diphosphate + L-Asparagine + L-Glutamate (R00578, EC 6.3.5.4). Catalysed by asparagine synthase (glutamine-hydrolysing): HEP80_06425.
beta-D-Glucose <=> beta-D-Glucose 6-phosphate. ATP + beta-D-Glucose <=> ADP + beta-D-Glucose 6-phosphate (R01600, EC 2.7.1.2). Catalysed by glucokinase: HEP80_07070.
alpha-D-Glucose <=> alpha-D-Glucose 6-phosphate. ATP + alpha-D-Glucose <=> ADP + alpha-D-Glucose 6-phosphate (R01786, EC 2.7.1.2). Catalysed by glucokinase: HEP80_07070.
5-Phosphoribosylamine <=> 5'-Phosphoribosylglycinamide. ATP + 5-Phosphoribosylamine + Glycine <=> ADP + Orthophosphate + 5'-Phosphoribosylglycinamide (R04144, EC 6.3.4.13). Catalysed by phosphoribosylamine---glycine ligase: purD (HEP80_09770).
5'-Phosphoribosyl-N-formylglycinamide <=> 2-(Formamido)-N1-(5'-phosphoribosyl)acetamidine. ATP + 5'-Phosphoribosyl-N-formylglycinamide + L-Glutamine + H2O <=> ADP + Orthophosphate + 2-(Formamido)-N1-(5'-phosphoribosyl)acetamidine + L-Glutamate (R04463, EC 6.3.5.3). Catalysed by phosphoribosylformylglycinamidine synthase subunit PurS: purS (HEP80_19340); phosphoribosylformylglycinamidine synthase subunit PurQ / glutaminase: purQ; phosphoribosylformylglycinamidine synthase subunit PurL: purL (HEP80_08120).
5-Carboxyamino-1-(5-phospho-D-ribosyl)imidazole <=> 1-(5-Phospho-D-ribosyl)-5-amino-4-imidazolecarboxylate (R07405, EC 5.4.99.18). Catalysed by 5-(carboxyamino)imidazole ribonucleotide mutase: purE (HEP80_04675).
1-(5'-Phosphoribosyl)-5-amino-4-imidazolecarboxamide <=> 1-(5'-Phosphoribosyl)-5-formamido-4-imidazolecarboxamide. 10-Formyltetrahydrofolate + 1-(5'-Phosphoribosyl)-5-amino-4-imidazolecarboxamide <=> Tetrahydrofolate + 1-(5'-Phosphoribosyl)-5-formamido-4-imidazolecarboxamide (R04560, EC 2.1.2.3). Catalysed by phosphoribosylaminoimidazolecarboxamide formyltransferase / IMP cyclohydrolase: purH.
5'-Phosphoribosylglycinamide <=> 5'-Phosphoribosyl-N-formylglycinamide. Formate + ATP + 5'-Phosphoribosylglycinamide <=> ADP + Orthophosphate + 5'-Phosphoribosyl-N-formylglycinamide (R06974, EC 6.3.1.21). Catalysed by phosphoribosylglycinamide formyltransferase 2: purT (HEP80_01845).
Chlorophyllide <=> Chlorophyll a. Chlorophyllide + Phytyl diphosphate <=> Chlorophyll a + Diphosphate (R06284, EC 2.5.1.62). Catalysed by chlorophyll/bacteriochlorophyll a synthase: chlG (HEP80_15585).
Chlorophyllide b <=> Chlorophyll b. Chlorophyllide b + Phytyl diphosphate <=> Chlorophyll b + Diphosphate (R09067, EC 2.5.1.62). Catalysed by chlorophyll/bacteriochlorophyll a synthase: chlG.
Bacteriochlorophyllide a <=> Geranylgeranyl bacteriochlorophyllide a. Geranylgeranyl diphosphate + Bacteriochlorophyllide a <=> Geranylgeranyl bacteriochlorophyllide a + Diphosphate (R11514, EC 2.5.1.133). Catalysed by chlorophyll/bacteriochlorophyll a synthase: chlG.
Diplopterol <=> Squalene. Squalene + H2O <=> Diplopterol (R07323, EC 4.2.1.129). Catalysed by squalene-hopene/tetraprenyl-beta-curcumene cyclase: shc (HEP80_08890).
Bacteriochlorophyll a <=> Geranylgeranyl bacteriochlorophyllide a. Bacteriochlorophyll a + 3 NADP+ <=> Geranylgeranyl bacteriochlorophyllide a + 3 NADPH + 3 H+ (R11226, EC 1.3.1.111). Catalysed by geranylgeranyl diphosphate/geranylgeranyl-bacteriochlorophyllide a reductase: chlP.
Sucrose 6'-phosphate <=> Sucrose. Sucrose 6'-phosphate + H2O <=> Sucrose + Orthophosphate (R00805, EC 3.1.3.24). Catalysed by sucrose-6-phosphatase: HEP80_07580.
Enzyme N6-(dihydrolipoyl)lysine + NAD+ <=> Enzyme N6-(lipoyl)lysine + NADH + H+ (R07618, EC 1.8.1.4). Catalysed by dihydrolipoyl dehydrogenase: lpdA.

Other genes on the map:
plsX (HEP80_20835): phosphate acyltransferase [K03621; EC 2.3.1.274]
hemJ (HEP80_04300): protoporphyrinogen IX oxidase [K08973; EC 1.3.99.-]

Name of this pathway: Biosynthesis of secondary metabolites - Dolichospermum sp. UKL201
KEGG pathway doz01110

Modules complete in this genome:
Lysine biosynthesis, DAP aminotransferase pathway, aspartate => lysine (M00527)
Cysteine biosynthesis, serine => cysteine (M00021)
Heme biosynthesis, plants and bacteria, glutamate => heme (M00121)
C5 isoprenoid biosynthesis, non-mevalonate pathway (M00096)
Leucine biosynthesis, 2-oxoisovalerate => 2-oxoisocaproate (M00432)
dTDP-L-Rha biosynthesis, Glc-1P => dTDP-L-Rha (M00793)
Phylloquinone biosynthesis, chorismate (+ phytyl-PP) => phylloquinol (M00932)
Ornithine-ammonia cycle (M00978)
Zeaxanthin biosynthesis, lycopene => beta-carotene => zeaxanthin (M01045)
